Amino acids and related molecules in an organism or community that the file does not name
Subsystem of AA3 (Toepfer-Lab/C7-maize-syncom), a genome-scale metabolic model of an organism or community that the file does not name. It holds 4 reactions and 3 genes.
The model file names no subsystems; reactions are grouped by the subsystem or pathway that their identifiers have in BiGG, VMH, KEGG or MetaCyc, so a group may be only a fragment of its pathway.

reaction | equation | compartment | EC | gene rule | PMID
Gamma glutamyltransferase | Reduced glutathione + H2O <=> Cys Gly + L-Glutamate | extracellular space | 3.4.19.13 | WP_079237845.1 | -
Phosphoribosyl AMP cyclohydrolase | H2O + 1-(5-Phosphoribosyl)-AMP => 1-(5-Phosphoribosyl)-5-[(5-phosphoribosylamino)methylideneamino]imidazole-4-carboxamide | cytosol | 3.5.4.19 | WP_079236150.1 | -
L methionine S oxide reductase  trdrd | L Methionine S oxide + Reduced thioredoxin => H2O + L-Methionine + Oxidized thioredoxin | cytosol | 1.8.4.13, 1.8.4.14 | WP_079238536.1 | -
L methionine S oxide reductase  H2O2 | Hydrogen peroxide + L-Methionine => H2O + L Methionine S oxide | cytosol | - | WP_079238536.1 | -